A KEGG organism pathway
Organism: Bdellovibrio sp. NC01 (Prokaryotes > Bacteria > Bdellovibrionota > Bdellovibrio)
Genes are placed on KEGG's reference pathway by orthology. The organism may not use every step.

## Reactions
Succinate semialdehyde => Succinate. Succinate semialdehyde + NAD+ + H2O <=> Succinate + NADH + H+ (R00713, EC 1.2.1.16). Catalysed by succinate-semialdehyde dehydrogenase / glutarate-semialdehyde dehydrogenase: DOE51_09105.
Succinate semialdehyde => Succinate. Succinate semialdehyde + NADP+ + H2O <=> Succinate + NADPH + H+ (R00714, EC 1.2.1.16, 1.2.1.79). Catalysed by succinate-semialdehyde dehydrogenase / glutarate-semialdehyde dehydrogenase: DOE51_09105.
L-Glutamate <=> Ammonia + 2-Oxoglutarate. L-Glutamate + NAD+ + H2O <=> 2-Oxoglutarate + Ammonia + NADH + H+ (R00243, EC 1.4.1.3). Catalysed by glutamate dehydrogenase (NAD(P)+): DOE51_03560.
L-Glutamate <=> Ammonia + 2-Oxoglutarate. L-Glutamate + NADP+ + H2O <=> 2-Oxoglutarate + Ammonia + NADPH + H+ (R00248, EC 1.4.1.3). Catalysed by glutamate dehydrogenase (NAD(P)+): DOE51_03560.
L-Glutamate => L-Glutamine. ATP + L-Glutamate + Ammonia <=> ADP + Orthophosphate + L-Glutamine (R00253, EC 6.3.1.2). Catalysed by glutamine synthetase: glnA (DOE51_01200).
L-Glutamine => Ammonia + L-Glutamate. L-Glutamine + H2O <=> L-Glutamate + Ammonia (R00256, EC 3.5.1.2, 6.3.5.5). Catalysed by carbamoyl-phosphate synthase large subunit: carB (DOE51_04115); carbamoyl-phosphate synthase small subunit: DOE51_04105; phosphoribosylformylglycinamidine synthase subunit PurQ / glutaminase: DOE51_15185.
L-Glutamine => Carbamoyl phosphate. 2 ATP + L-Glutamine + HCO3- + H2O <=> 2 ADP + Orthophosphate + L-Glutamate + Carbamoyl phosphate (R00575, EC 6.3.5.5). Catalysed by carbamoyl-phosphate synthase large subunit: carB; carbamoyl-phosphate synthase small subunit: DOE51_04105.
L-Glutamine => D-Glucosamine 6-phosphate. L-Glutamine + D-Fructose 6-phosphate <=> L-Glutamate + D-Glucosamine 6-phosphate (R00768, EC 2.6.1.16). Catalysed by glutamine---fructose-6-phosphate transaminase (isomerizing): glmS (DOE51_16845).
L-Glutamine => 5-Phosphoribosylamine. 5-Phosphoribosylamine + Diphosphate + L-Glutamate <=> L-Glutamine + 5-Phospho-alpha-D-ribose 1-diphosphate + H2O (R01072, EC 2.4.2.14). Catalysed by amidophosphoribosyltransferase: purF (DOE51_15215).
(S)-1-Pyrroline-5-carboxylate <=> L-Glutamate. (S)-1-Pyrroline-5-carboxylate + NAD+ + 2 H2O <=> L-Glutamate + NADH + H+ (R00707, EC 1.2.1.88). Catalysed by RHH-type transcriptional regulator, proline utilization regulon repressor / proline dehydrogenase / delta 1-pyrroline-5-carboxylate dehydrogenase: DOE51_05730.
(S)-1-Pyrroline-5-carboxylate <=> L-Glutamate. (S)-1-Pyrroline-5-carboxylate + NADP+ + 2 H2O <=> L-Glutamate + NADPH + H+ (R00708, EC 1.2.1.88). Catalysed by RHH-type transcriptional regulator, proline utilization regulon repressor / proline dehydrogenase / delta 1-pyrroline-5-carboxylate dehydrogenase: DOE51_05730.
Pyruvate => L-Alanine. L-Alanine + NAD+ + H2O <=> Pyruvate + Ammonia + NADH + H+ (R00396, EC 1.4.1.1). Catalysed by alanine dehydrogenase: ald (DOE51_12360).
L-Aspartate <=> Oxaloacetate. L-Aspartate + 2-Oxoglutarate <=> Oxaloacetate + L-Glutamate (R00355, EC 2.6.1.1). Catalysed by aspartate aminotransferase: DOE51_03080.
L-Aspartate => Oxaloacetate. L-Aspartate + H2O + Oxygen <=> Oxaloacetate + Ammonia + Hydrogen peroxide (R00357, EC 1.4.3.16). Catalysed by L-aspartate oxidase: DOE51_15650.
L-Aspartate => L-Alanine. L-Aspartate <=> L-Alanine + CO2 (R00397, EC 4.1.1.12). Catalysed by aspartate 4-decarboxylase: DOE51_04330.
L-Asparagine => L-Aspartate. L-Asparagine + H2O <=> L-Aspartate + Ammonia (R00485, EC 3.5.1.1). Catalysed by L-asparaginase: DOE51_03920, ansB (DOE51_04310).
L-Aspartate => Fumarate. L-Aspartate <=> Fumarate + Ammonia (R00490, EC 4.3.1.1). Catalysed by aspartate ammonia-lyase: aspA (DOE51_14550), aspA (DOE51_18255).
L-Aspartate => N6-(1,2-Dicarboxyethyl)-AMP. GTP + IMP + L-Aspartate <=> GDP + Orthophosphate + N6-(1,2-Dicarboxyethyl)-AMP (R01135, EC 6.3.4.4). Catalysed by adenylosuccinate synthase: DOE51_06795.
N6-(1,2-Dicarboxyethyl)-AMP => Fumarate. N6-(1,2-Dicarboxyethyl)-AMP <=> Fumarate + AMP (R01083, EC 4.3.2.2). Catalysed by adenylosuccinate lyase: DOE51_09205.
L-Aspartate => N-Carbamoyl-L-aspartate. Carbamoyl phosphate + L-Aspartate <=> Orthophosphate + N-Carbamoyl-L-aspartate (R01397, EC 2.1.3.2). Catalysed by aspartate carbamoyltransferase catalytic subunit: DOE51_04100.

The pathway described above: Alanine, aspartate and glutamate metabolism - Bdellovibrio sp. NC01
KEGG pathway bdc00250
Class: Metabolism > Amino acid metabolism
